A KEGG organism pathway
Organism: Arthrobacter sp. NyZ413 (Prokaryotes > Bacteria > Actinomycetota > Arthrobacter)
Derived from the reference map by orthology, which does not show that the pathway is active here.

## Reactions
* 7-Methyl-3-oxo-6-octenoyl-CoA => 5-Methylhex-4-enoyl-CoA. 7-Methyl-3-oxo-6-octenoyl-CoA + CoA <=> 5-Methylhex-4-enoyl-CoA + Acetyl-CoA (R08091, EC 2.3.1.16). Catalysed by acetyl-CoA acyltransferase: ABCW42_08395.
* (2E)-5-Methylhexa-2,4-dienoyl-CoA => 3-Hydroxy-5-methylhex-4-enoyl-CoA. (2E)-5-Methylhexa-2,4-dienoyl-CoA + H2O <=> 3-Hydroxy-5-methylhex-4-enoyl-CoA (R08093, EC 4.2.1.17). Catalysed by enoyl-CoA hydratase: ABCW42_01555.
* 5-Methyl-3-oxo-4-hexenoyl-CoA => 3-Methylcrotonyl-CoA. 5-Methyl-3-oxo-4-hexenoyl-CoA + CoA <=> 3-Methylcrotonyl-CoA + Acetyl-CoA (R08095, EC 2.3.1.16). Catalysed by acetyl-CoA acyltransferase: ABCW42_08395.
* cis-2-Methyl-5-isopropylhexa-2,5-dienoyl-CoA => 3-Hydroxy-2,6-dimethyl-5-methylene-heptanoyl-CoA. cis-2-Methyl-5-isopropylhexa-2,5-dienoyl-CoA + H2O <=> 3-Hydroxy-2,6-dimethyl-5-methylene-heptanoyl-CoA (R06411, EC 4.2.1.17). Catalysed by enoyl-CoA hydratase: ABCW42_01555.
* trans-2-Methyl-5-isopropylhexa-2,5-dienoyl-CoA => 3-Hydroxy-2,6-dimethyl-5-methylene-heptanoyl-CoA. trans-2-Methyl-5-isopropylhexa-2,5-dienoyl-CoA + H2O <=> 3-Hydroxy-2,6-dimethyl-5-methylene-heptanoyl-CoA (R06412, EC 4.2.1.17). Catalysed by enoyl-CoA hydratase: ABCW42_01555.
* Links (R)-(+)-Citronellal and Citronellate. (R)-(+)-Citronellal + NAD+ + H2O <=> Citronellate + NADH + H+ (R08087, EC 1.2.1.-). Catalysed by citronellol/citronellal dehydrogenase: ABCW42_06550.
* Links (S)-(-)-Citronellal and Citronellate. (S)-(-)-Citronellal + NAD+ + H2O <=> Citronellate + NADH + H+ (R08096, EC 1.2.1.-). Catalysed by citronellol/citronellal dehydrogenase: ABCW42_06550.
* Links beta-Citronellol and (R)-(+)-Citronellal. beta-Citronellol + NAD+ <=> (R)-(+)-Citronellal + NADH + H+ (R10125, EC 1.1.1.-). Catalysed by citronellol/citronellal dehydrogenase: ABCW42_06550.
* Links (-)-Citronellol and (S)-(-)-Citronellal. (-)-Citronellol + NAD+ <=> (S)-(-)-Citronellal + NADH + H+ (R10126, EC 1.1.1.-). Catalysed by citronellol/citronellal dehydrogenase: ABCW42_06550.

The pathway described above: Pinene, camphor and geraniol degradation - Arthrobacter sp. NyZ413
KEGG pathway artn00907
Class: Metabolism > Metabolism of terpenoids and polyketides
